One subsystem of model_r1 (LabFisUFV/lista-GEM), a genome-scale metabolic model of an organism or community that the file does not name: 25 reactions and 27 genes.

1. citrate to cis-aconitate(3-), cytoplasmic, EC 4.2.1.3
   citrate <=> cis-aconitate + H2O  (cytoplasm)
   Genes: ODQ71902.1 or ODQ72528.1 or ODQ71902.1 or ODQ72528.1
   Note: Included by getModelFromHomology

2. cis-aconitate(3-) to isocitrate, EC 4.2.1.3
   cis-aconitate + H2O <=> isocitrate  (cytoplasm)
   Genes: ODQ71902.1 or ODQ72528.1 or ODQ71902.1 or ODQ72528.1
   Note: Included by getModelFromHomology

3. isocitrate dehydrogenase (NADP), EC 1.1.1.42
   isocitrate + NADP(+) => 2-oxoglutarate + CO2 + NADPH  (cytoplasm)
   Genes: ODQ71238.1
   Note: Included by getModelFromHomology

4. fumarase, EC 4.2.1.2
   fumarate + H2O <=> (S)-malate  (mitochondrion)
   Genes: ODQ76133.1
   Note: Included by getModelFromHomology

5. malate dehydrogenase, EC 1.1.1.37
   (S)-malate + NAD <=> H+ + NADH + oxaloacetate  (mitochondrion)
   Genes: ODQ71211.1 or ODQ72602.1
   Note: Included by getModelFromHomology

6. 2-methylcitrate synthase, EC 2.3.3.1
   H2O + oxaloacetate + propionyl-CoA => 2-methylcitrate + CoA + H+  (mitochondrion)
   Genes: ODQ74140.1 or ODQ76391.1
   Note: Included by getModelFromHomology

7. citrate synthase, EC 2.3.3.1
   acetyl-CoA + H2O + oxaloacetate => citrate + CoA + H+  (mitochondrion)
   Genes: ODQ74140.1 or ODQ76391.1
   Note: Included by getModelFromHomology

8. citrate to cis-aconitate(3-), EC 4.2.1.3
   citrate <=> cis-aconitate + H2O  (mitochondrion)
   Genes: ODQ71902.1 or ODQ72528.1 or ODQ71902.1 or ODQ72528.1
   Note: Included by getModelFromHomology

9. cis-aconitate(3-) to isocitrate, EC 4.2.1.3
   cis-aconitate + H2O <=> isocitrate  (mitochondrion)
   Genes: ODQ71902.1 or ODQ72528.1 or ODQ71902.1 or ODQ72528.1
   Note: Included by getModelFromHomology

10. isocitrate dehydrogenase (NAD+), EC 1.1.1.41
   isocitrate + NAD => 2-oxoglutarate + CO2 + NADH  (mitochondrion)
   Genes: ODQ68909.1 or ODQ71761.1 or ODQ73490.1 or ODQ68909.1 or ODQ71761.1 or ODQ73490.1
   Note: Included by getModelFromHomology

11. oxoglutarate dehydrogenase (lipoamide), EC 1.2.4.2, 1.8.1.4, 2.3.1.61
   2-oxoglutarate + H+ + lipoamide => CO2 + S(8)-succinyldihydrolipoamide  (mitochondrion)
   Genes: ODQ72966.1 and ODQ76554.1 and ODQ74141.1
   Note: Included by getModelFromHomology

12. oxoglutarate dehydrogenase (dihydrolipoamide S-succinyltransferase), EC 1.2.4.2, 1.8.1.4, 2.3.1.61
   CoA + S(8)-succinyldihydrolipoamide => dihydrolipoamide + succinyl-CoA  (mitochondrion)
   Genes: ODQ72966.1 and ODQ76554.1 and ODQ74141.1
   Note: Included by getModelFromHomology

13. glycine-cleavage complex (lipoamide), EC 1.2.4.2, 1.4.4.2, 1.8.1.4, 2.1.2.10, 2.3.1.61
   dihydrolipoamide + NAD => H+ + lipoamide + NADH  (mitochondrion)
   Genes: (ODQ72966.1 and ODQ76554.1 and ODQ74141.1) or (ODQ72966.1 and ODQ76554.1 and ODQ74141.1) or ODQ74141.1
   Note: Included by getModelFromHomology

14. succinate-CoA ligase (ADP-forming), EC 6.2.1.5
   ADP + phosphate + succinyl-CoA => ATP + CoA + succinate  (mitochondrion)
   Genes: ODQ76583.1 and ODQ74215.1
   Note: Included by getModelFromHomology

15. isocitrate dehydrogenase, EC 1.1.1.42
   isocitrate + NADP(+) => 2-oxoglutarate + CO2 + NADPH  (mitochondrion)
   Genes: ODQ71238.1
   Note: Included by getModelFromHomology

16. fumarase, cytoplasmic, EC 4.2.1.2
   fumarate + H2O <=> (S)-malate  (cytoplasm)
   Genes: ODQ76133.1
   Note: Included by getModelFromHomology

17. malate dehydrogenase, cytoplasmic, EC 1.1.1.37
   (S)-malate + NAD <=> H+ + NADH + oxaloacetate  (cytoplasm)
   Genes: ODQ71211.1 or ODQ72602.1
   Note: Included by getModelFromHomology

18. phosphoenolpyruvate carboxykinase, EC 4.1.1.49
   ATP + oxaloacetate => ADP + CO2 + phosphoenolpyruvate  (cytoplasm)
   Genes: ODQ75488.1
   Note: Included by getModelFromHomology

19. isocitrate dehydrogenase (NADP+), peroxisomal, EC 1.1.1.42
   isocitrate + NADP(+) => 2-oxoglutarate + CO2 + NADPH  (peroxisome)
   Genes: ODQ71238.1
   Note: Included by getModelFromHomology

20. itaconate-CoA ligase (ADP-forming), EC 6.2.1.5
   ATP + CoA + itaconate <=> ADP + itaconyl-CoA + phosphate  (mitochondrion)
   Genes: ODQ76583.1 and ODQ74215.1
   Note: Included by getModelFromHomology

21. malate dehydrogenase, peroxisomal, EC 1.1.1.37
   (S)-malate + NAD <=> H+ + NADH + oxaloacetate  (peroxisome)
   Genes: ODQ71211.1 or ODQ72602.1
   Note: Included by getModelFromHomology

22. citrate synthase, peroxisomal, EC 2.3.3.16
   acetyl-CoA + H2O + oxaloacetate => citrate + CoA + H+  (peroxisome)
   Genes: ODQ75459.1
   Note: Included by getModelFromHomology

23. pyruvate carboxylase, EC 6.4.1.1
   ATP + bicarbonate + pyruvate => ADP + H+ + oxaloacetate + phosphate  (cytoplasm)
   Genes: ODQ71719.1 or ODQ71781.1 or ODQ73523.1 or ODQ71719.1 or ODQ71781.1 or ODQ73523.1 or ODQ71719.1 or ODQ71781.1 or ODQ73523.1
   Note: Included by getModelFromHomology

24. pyruvate dehydrogenase, EC 1.2.4.1, 1.8.1.4, 2.3.1.12
   CoA + NAD + pyruvate => acetyl-CoA + CO2 + NADH  (mitochondrion)
   Genes: ODQ70549.1 and ODQ74985.1 and ODQ76554.1 and ODQ71639.1 and ODQ75009.1
   Note: Included by getModelFromHomology

25. ATP-citrate lyase, EC 2.3.3.8
   ATP + citrate + CoA => acetyl-CoA + ADP + oxaloacetate + phosphate  (cytoplasm)
   Genes: ODQ70679.1 or (ODQ70680.1 and ODQ70679.1) or ODQ70680.1
   Note: Included by getModelFromHomology

Genes: ODQ74140.1, ODQ76391.1, ODQ71902.1, ODQ72528.1, ODQ75459.1, ODQ76133.1, ODQ72966.1, ODQ76554.1, ODQ74141.1, ODQ68909.1, ODQ71761.1, ODQ73490.1, ODQ71238.1, ODQ76583.1, ODQ74215.1, ODQ71211.1, ODQ72602.1, ODQ75488.1, ODQ71719.1, ODQ71781.1, ODQ73523.1, ODQ70549.1, ODQ74985.1, ODQ71639.1, ODQ75009.1, ODQ70679.1, ODQ70680.1

Subsystem: Citrate cycle (TCA cycle)